Transport, Outer Membrane Porin in an organism or community that the file does not name
Subsystem of SRR9205994.asm1 (Gibbons-Lab/2021_microbiome_course_data), a genome-scale metabolic model of an organism or community that the file does not name. It holds 64 reactions and 5 genes.
The model file names no subsystems; reactions are grouped by the subsystem or pathway that their identifiers have in BiGG, VMH, KEGG or MetaCyc, so a group may be only a fragment of its pathway.

- N-Acetyl-D-glucosamine [extracellular space] <-> N-Acetyl-D-glucosamine [periplasm]. N-Acetyl-D-glucosamine transport via diffusion (extracellular to periplasm), no gene assigned.
- 2-Aminoethylphosphonate [extracellular space] <-> 2-Aminoethylphosphonate [periplasm]. AEP transport via diffusion extracellular to periplasm, no gene assigned.
- L-Alanine [extracellular space] <-> L-Alanine [periplasm]. L-alanine transport via diffusion (extracellular to periplasm), no gene assigned.
- N-Acetyl-D-glucosamine(anhydrous)N-Acetylmuramic acid [extracellular space] <-> N-Acetyl-D-glucosamine(anhydrous)N-Acetylmuramic acid [periplasm]. GlcNAc-anhMurNAc transport via diffusion (extracellular to periplasm), no gene assigned.
- L-Arabinose [extracellular space] <-> L-Arabinose [periplasm]. L-arabinose transport via diffusion (extracellular to periplasm), no gene assigned.
- L-Arginine [extracellular space] <-> L-Arginine [periplasm]. L-arginine transport via diffusion (extracellular to periplasm), no gene assigned.
- Cadmium [extracellular space] <-> Cadmium [periplasm]. Cadmium (Cd+2) transport via diffusion (extracellular to periplasm), no gene assigned.
- N,N'-diacetylchitobiose [extracellular space] <-> N,N'-diacetylchitobiose [periplasm]. Chitobiose transport via diffusion (extracellular to periplasm), no gene assigned.
- Chloride [extracellular space] <-> Chloride [periplasm]. Chloride (Cl-1) transport via diffusion (extracellular to periplasm), no gene assigned.
- Chloramphenicol [extracellular space] <-> Chloramphenicol [periplasm]. Chloramphenicol transport via diffusion (extracellular to periplasm), no gene assigned.
- CO2 [extracellular space] <-> CO2 [periplasm]. CO2 transport via diffusion (extracellular to periplasm), spontaneous (no gene).
- Hydrogen cyanide [extracellular space] <-> Hydrogen cyanide [periplasm]. Cyanide transport via diffusion (extracellular to periplasm), no gene assigned.
- Doxorubicin [extracellular space] <-> Doxorubicin [periplasm]. Doxorubicin transport via diffusion (extracellular to periplasm), no gene assigned.
- Deoxyribose [extracellular space] <-> Deoxyribose [periplasm]. Deoxyribose transport via diffusion extracellular to periplasm, no gene assigned.
- Fe2+ [extracellular space] <-> Fe2+ [periplasm]. Iron (II) transport via diffusion (extracellular to periplasm), encoded by k141_58_51.
- Formamide [extracellular space] <-> Formamide [periplasm]. Formamide transport via diffusion extracellular to periplasm, no gene assigned.
- D-Fructose [extracellular space] <-> D-Fructose [periplasm]. D-fructose transport via diffusion (extracellular to periplasm), no gene assigned.
- Fusidic acid [extracellular space] <-> Fusidic acid [periplasm]. Fusidic acid transport via diffusion (extracellular to periplasm), no gene assigned.
- Sn-Glycero-3-phosphoethanolamine [extracellular space] <-> Sn-Glycero-3-phosphoethanolamine [periplasm]. Glycero-3-phosphoethanolamine transport via diffusion (extracellular to periplasm), no gene assigned.
- L-Glutamine [extracellular space] <-> L-Glutamine [periplasm]. L-glutamine transport via diffusion (extracellular to periplasm), no gene assigned.
- L-Glutamate [extracellular space] <-> L-Glutamate [periplasm]. L-glutamate transport via diffusion (extracellular to periplasm), no gene assigned.
- Glycine betaine [extracellular space] <-> Glycine betaine [periplasm]. Glycine betaine transport via diffusion (extracellular to periplasm), no gene assigned.
- Hydrogen peroxide [extracellular space] <-> Hydrogen peroxide [periplasm]. Hydrogen peroxide transport via diffusion (external), spontaneous (no gene).
- H2O [extracellular space] <-> H2O [periplasm]. H2O transport via diffusion (extracellular to periplasm), encoded by k141_37_107 (can also be spontaneous).
- Hydrogen sulfide [extracellular space] <-> Hydrogen sulfide [periplasm]. H2s transport via diffusion (extracellular to periplasm), no gene assigned.
- Hydrogen [extracellular space] <-> Hydrogen [periplasm]. Hydrogen transport via diffusion (extracellular to periplasm), encoded by k141_111_113 and k141_98_408.
- L-Histidine [extracellular space] <-> L-Histidine [periplasm]. L-histidine transport via diffusion (extracellular to periplasm), no gene assigned.
- Hexanoate (n-C6:0) [extracellular space] <-> Hexanoate (n-C6:0) [periplasm]. Hexanoate transport via diffusion (extracellular to periplasm), no gene assigned.
- L-Isoleucine [extracellular space] <-> L-Isoleucine [periplasm]. L-isoleucine transport via diffusion (extracellular to periplasm), no gene assigned.
- Indole [extracellular space] <-> Indole [periplasm]. Indole transport via diffusion (extracellular to periplasm), no gene assigned.
- Myo-Inositol [extracellular space] <-> Myo-Inositol [periplasm]. Inositol transport via diffusion (extracellular to periplasm), no gene assigned.
- L-alanine-L-glutamate [extracellular space] <-> L-alanine-L-glutamate [periplasm]. L-alanyl-L-glutamate transport via diffusion (extracellular to periplasm), no gene assigned.
- Lactose [extracellular space] <-> Lactose [periplasm]. Lactose transport via diffusion (extracellular to periplasm), no gene assigned.
- L-Lysine [extracellular space] <-> L-Lysine [periplasm]. L-lysine transport via diffusion (extracellular to periplasm), no gene assigned.
- D-Mannose [extracellular space] <-> D-Mannose [periplasm]. D-mannose transport via diffusion (extracellular to periplasm), no gene assigned.
- Methanol [extracellular space] <-> Methanol [periplasm]. Methanol transport via diffusion (extracellular to periplasm), spontaneous (no gene).
- L-Methionine [extracellular space] <-> L-Methionine [periplasm]. L-methionine transport via diffusion (extracellular to periplasm), no gene assigned.
- Magnesium [extracellular space] <-> Magnesium [periplasm]. Magnesium (Mg+2) transport via diffusion (extracellular to periplasm), no gene assigned.
- Manganese [extracellular space] <-> Manganese [periplasm]. Manganese (Mn+2) transport via diffusion (extracellular to periplasm), no gene assigned.
- Methanesulfonate [extracellular space] <-> Methanesulfonate [periplasm]. Methanesulfonate transport via diffusion (extracellular to periplasm), no gene assigned.
- Ammonium [extracellular space] <-> Ammonium [periplasm]. Ammonia transport via diffusion (extracellular to periplasm), spontaneous (no gene).
- Nitrite [extracellular space] <-> Nitrite [periplasm]. Nitrite transport via diffusion (extracellular to periplasm), no gene assigned.
- Nitrate [extracellular space] <-> Nitrate [periplasm]. Nitrate transport via diffusion (extracellular to periplasm), no gene assigned.
- O2 [extracellular space] <-> O2 [periplasm]. Oxygen transport via diffusion (extracellular to periplasm), spontaneous (no gene).
- Ornithine [extracellular space] <-> Ornithine [periplasm]. Ornithine transport via diffusion (extracellular to periplasm), no gene assigned.
- Phenylacetaldehyde [extracellular space] <-> Phenylacetaldehyde [periplasm]. Phenethylacetaldehyde transport via diffusion (extracellular to periplasm), no gene assigned.
- Phenethylamine [extracellular space] <-> Phenethylamine [periplasm]. Phenethylamine transport via diffusion (extracellular to periplasm), no gene assigned.
- Propionate (n-C3:0) [extracellular space] <-> Propionate (n-C3:0) [periplasm]. Propionate transport via diffusion, no gene assigned.
- L-Proline [extracellular space] <-> L-Proline [periplasm]. L-proline transport via diffusion (extracellular to periplasm), no gene assigned.
- D-Ribose [extracellular space] <-> D-Ribose [periplasm]. Ribose transport via diffusion (extracellular to periplasm), no gene assigned.
- Selenate [extracellular space] <-> Selenate [periplasm]. Selenate transport via diffusion (extracellular to periplasm), no gene assigned.
- L-Serine [extracellular space] <-> L-Serine [periplasm]. L-serine transport via diffusion (extracellular to periplasm), no gene assigned.
- Selenite [extracellular space] <-> Selenite [periplasm]. Selenite transport via diffusion (extracellular to periplasm), no gene assigned.
- Sulfate [extracellular space] <-> Sulfate [periplasm]. Sulfate transport via diffusion (extracellular to periplasm), encoded by k141_32_150.
- Sucrose [extracellular space] <-> Sucrose [periplasm]. Sucrose transport transport via diffusion (extracellular to periplasm), no gene assigned.
- D-tartrate [extracellular space] <-> D-tartrate [periplasm]. D-tartrate transport via diffusion (extracellular to periplasm), no gene assigned.
- Taurine [extracellular space] <-> Taurine [periplasm]. Taurine transport via diffusion (extracellular to periplasm), no gene assigned.
- Thiocyanate [extracellular space] <-> Thiocyanate [periplasm]. Thiocyanate transport via diffusion (extracellular to periplasm), no gene assigned.
- Tetrathionate [extracellular space] <-> Tetrathionate [periplasm]. Tetrathionate transport via diffusion extracellular to periplasm, no gene assigned.
- L-Threonine [extracellular space] <-> L-Threonine [periplasm]. L-threonine transport via diffusion (extracellular to periplasm), no gene assigned.
- Trehalose [extracellular space] <-> Trehalose [periplasm]. Trehalose transport via diffusion (extracellular to periplasm), no gene assigned.
- Tetracycline [extracellular space] <-> Tetracycline [periplasm]. Tetracycline transport via diffusion (extracellular to periplasm), no gene assigned.
- L-Valine [extracellular space] <-> L-Valine [periplasm]. L-valine transport via diffusion (extracellular to periplasm), no gene assigned.
- D-Xylose [extracellular space] <-> D-Xylose [periplasm]. D-xylose transport via diffusion (extracellular to periplasm), no gene assigned.